Path2Models BMID000000142230: Fatty acid degradation
Organism: Sinorhizobium meliloti (strain BL225C)
23 reactions and 21 genes.
The model assigns no subsystems; reactions are grouped by the KEGG pathway of their KEGG reaction, so a group may be only a fragment of its pathway. Arrows are two-way because the pipeline did not curate directions.

1. (S)-3-Hydroxybutanoyl-CoA hydro-lyase, EC 4.2.1.-, 4.2.1.116, 4.2.1.17, 4.2.1.55
   H2O + crotonoyl-CoA(4-) <-> (S)-3-hydroxybutanoyl-CoA(4-)  (intracellular)
   Genes: SinmeB_0152 or SinmeB_3473 or SinmeB_4783

2. (S)-3-Hydroxybutanoyl-CoA:NAD+ oxidoreductase, EC 1.1.1.157, 1.1.1.211, 1.1.1.35
   H(+) + NADH(2-) + acetoacetyl-CoA(4-) <-> (S)-3-hydroxybutanoyl-CoA(4-) + NAD(+)  (intracellular)
   Genes: SinmeB_0152 or SinmeB_2476

3. (S)-3-Hydroxybutanoyl-CoA 3-epimerase, EC 5.1.2.3
   (R)-3-hydroxybutanoyl-CoA(4-) <-> (S)-3-hydroxybutanoyl-CoA(4-)  (intracellular)
   Genes: SinmeB_0152

4. (S)-hydroxyhexanoyl-CoA:NAD+ oxidoreductase, EC 1.1.1.211, 1.1.1.35
   H(+) + NADH(2-) + 3-oxohexanoyl-CoA <-> (S)-3-hydroxyhexanoyl-CoA + NAD(+)  (intracellular)
   Genes: SinmeB_0152

5. (S)-Hydroxyhexanoyl-CoA hydro-lyase, EC 4.2.1.-, 4.2.1.17, 4.2.1.74
   H2O + trans-hex-2-enoyl-CoA <-> (S)-3-hydroxyhexanoyl-CoA  (intracellular)
   Genes: SinmeB_0152 or SinmeB_3473 or SinmeB_4783

6. (S)-hydroxyoctanoyl-CoA:NAD+ oxidoreductase, EC 1.1.1.211, 1.1.1.35
   H(+) + NADH(2-) + 3-oxooctanoyl-CoA <-> (S)-3-hydroxyoctanoyl-CoA + NAD(+)  (intracellular)
   Genes: SinmeB_0152

7. (S)-Hydroxyoctanoyl-CoA hydro-lyase, EC 4.2.1.17, 4.2.1.74
   H2O + trans-oct-2-enoyl-CoA <-> (S)-3-hydroxyoctanoyl-CoA  (intracellular)
   Genes: SinmeB_0152 or SinmeB_3473 or SinmeB_4783

8. (S)-hydroxydecanoyl-CoA:NAD+ oxidoreductase, EC 1.1.1.211, 1.1.1.35
   H(+) + NADH(2-) + 3-oxodecanoyl-CoA <-> (S)-3-hydroxydecanoyl-CoA + NAD(+)  (intracellular)
   Genes: SinmeB_0152

9. (S)-Hydroxydecanoyl-CoA hydro-lyase, EC 4.2.1.17, 4.2.1.74
   H2O + trans-dec-2-enoyl-CoA <-> (S)-3-hydroxydecanoyl-CoA  (intracellular)
   Genes: SinmeB_0152 or SinmeB_3473 or SinmeB_4783

10. (S)-3-hydroxydodecanoyl-CoA:NAD+ oxidoreductase, EC 1.1.1.211, 1.1.1.35
   H(+) + NADH(2-) + 3-oxolauroyl-CoA <-> (S)-3-hydroxylauroyl-CoA + NAD(+)  (intracellular)
   Genes: SinmeB_0152

11. (S)-3-Hydroxydodecanoyl-CoA hydro-lyase, EC 4.2.1.17, 4.2.1.74
   H2O + trans-dodec-2-enoyl-CoA(4-) <-> (S)-3-hydroxylauroyl-CoA  (intracellular)
   Genes: SinmeB_0152 or SinmeB_3473 or SinmeB_4783

12. primary_alcohol:NAD+ oxidoreductase, EC 1.1.1.1, 1.1.1.71
   H(+) + NADH(2-) + aldehyde <-> NAD(+) + a primary alcohol  (intracellular)
   Genes: SinmeB_1022 or SinmeB_4493 or SinmeB_5760 or SinmeB_6211

13. (S)-3-Hydroxytetradecanoyl-CoA:NAD+ oxidoreductase, EC 1.1.1.211, 1.1.1.35
   H(+) + NADH(2-) + 3-oxotetradecanoyl-CoA <-> (S)-3-hydroxytetradecanoyl-CoA + NAD(+)  (intracellular)
   Genes: SinmeB_0152

14. (S)-3-Hydroxytetradecanoyl-CoA hydro-lyase, EC 4.2.1.17, 4.2.1.74
   H2O + trans-tetradec-2-enoyl-CoA <-> (S)-3-hydroxytetradecanoyl-CoA  (intracellular)
   Genes: SinmeB_0152 or SinmeB_3473 or SinmeB_4783

15. Aldehyde:NAD+ oxidoreductase, EC 1.2.1.3, 1.2.1.5
   H2O + aldehyde + NAD(+) <-> 2 H(+) + NADH(2-) + fatty acid anion  (intracellular)
   Genes: SinmeB_3057 or SinmeB_3486 or SinmeB_5059

16. (S)-3-Hydroxyhexadecanoyl-CoA:NAD+ oxidoreductase, EC 1.1.1.211, 1.1.1.35
   H(+) + NADH(2-) + 3-oxopalmitoyl-CoA(4-) <-> NAD(+) + (S)-3-hydroxypalmitoyl-CoA  (intracellular)
   Genes: SinmeB_0152

17. (S)-3-Hydroxyhexadecanoyl-CoA hydro-lyase, EC 4.2.1.17, 4.2.1.74
   H2O + (E)-hexadec-2-enoyl-CoA <-> (S)-3-hydroxypalmitoyl-CoA  (intracellular)
   Genes: SinmeB_0152 or SinmeB_3473 or SinmeB_4783

18. rubredoxin:NAD+ oxidoreductase, EC 1.18.1.1, 1.18.1.3, 1.18.1.4
   H(+) + 2 a reduced rubredoxin + NAD(+) <-> NADH(2-) + 2 an oxidized rubredoxin  (intracellular)
   Genes: SinmeB_0404 or SinmeB_4105 or SinmeB_5874

19. cis,cis-3,6-Dodecadienoyl-CoA delta3-cis-delta2-trans-isomerase, EC 5.3.3.8
   trans,cis-Lauro-2,6-dienoyl-CoA <-> cis,cis-3,6-Dodecadienoyl-CoA  (intracellular)
   Genes: SinmeB_0152

20. butanoyl-CoA:acetyl-CoA C-butanoyltransferase, EC 2.3.1.155, 2.3.1.16, 2.3.1.9
   CoA + 3-oxohexanoyl-CoA <-> acetyl-CoA(4-) + butanoyl-CoA  (intracellular)
   Genes: SinmeB_0153 or SinmeB_0498 or SinmeB_1439 or SinmeB_3034 or SinmeB_6305

21. Acetyl-CoA:acetyl-CoA C-acetyltransferase, EC 2.3.1.16, 2.3.1.9
   CoA + acetoacetyl-CoA(4-) <-> 2 acetyl-CoA(4-)  (intracellular)
   Genes: SinmeB_0153 or SinmeB_0498 or SinmeB_1439 or SinmeB_3034 or SinmeB_6305

22. Glutaryl-CoA:(acceptor) 2,3-oxidoreductase (decarboxylating), EC 1.3.8.6, 1.3.99.7
   H(+) + CO(2) + crotonoyl-CoA(4-) + FADH2 <-> 2 H(+) + glutaryl-CoA(5-) + FAD  (intracellular)
   Genes: SinmeB_3816

23. Palmitate:CoA ligase (AMP-forming), EC 6.2.1.12, 6.2.1.3
   diphosphate(3-) + AMP + palmitoyl-CoA <-> palmitate + CoA + ATP  (intracellular)
   Genes: SinmeB_0119

Genes: SinmeB_0152, SinmeB_2476, SinmeB_3473, SinmeB_4783, SinmeB_0153, SinmeB_0498, SinmeB_1439, SinmeB_3034, SinmeB_6305, SinmeB_1022, SinmeB_4493, SinmeB_5760, SinmeB_6211, SinmeB_3816, SinmeB_3057, SinmeB_3486, SinmeB_5059, SinmeB_0119, SinmeB_0404, SinmeB_4105, SinmeB_5874